One subsystem of AGORA2 Salmonella enterica subsp enterica serovar Enteritidis str 648898 4 5, a genome-scale metabolic model of Salmonella enterica subsp enterica serovar Enteritidis str 648898 4 5, version 2.01: 9 reactions and 11 genes.

1. 4 hydroxybenzoate carboxy lyase phenol forming
   4-hydroxybenzoate + H+ <=> CO2 + Phenol  (cytosol)
   Genes: SEEE9845_RS39090

2. Aryl dialkyl phosphate hydrolase
   Aryl dialkyl phosphate + H2O <=> Dialkyl phosphate + H+ + Phenol  (cytosol)
   Genes: SEEE9845_RS41190 or WP_001675137.1

3. 4-Nitrophenyl phosphate phosphohydrolase, EC 3.1.3.1, 3.1.3.2, 3.1.3.41
   4-nitrophenyl phosphate(2-) + H2O => H+ + phosphate + 4-Hydroxynitrobenzene, p-Nitrophenol  (cytosol)
   Genes: WP_000985570.1 or WP_000217902.1

4. ATP:anthranilate N-adenylyltransferase
   anthranilate + ATP <=> N-Adenylylanthranilate + Diphosphate  (cytosol)
   Genes: SEEE9845_RS37420

5. 4-aminobenzoate,NADPH:oxygen oxidoreductase (1-hydroxylating, decarboxylating)
   4-Aminobenzoate + 2 H+ + NADPH + O2 => 4-Aminophenol + CO2 + H2O + NADP+  (cytosol)
   Genes: SEEE9845_RS32670

6. 4-aminobenzoate,NADH:oxygen oxidoreductase (1-hydroxylating, decarboxylating)
   4-Aminobenzoate + 2 H+ + NADH + O2 => 4-Aminophenol + CO2 + H2O + NAD+  (cytosol)
   Genes: SEEE9845_RS32670

7. Acylamide aminohydrolase, EC 3.5.1.4
   Benzamide + H2O => benzoate + Ammonium  (cytosol)
   Genes: SEEE9845_RS26105 or SEEE9845_RS41810

8. Dihydrophloroglucinol hydrolase
   Dihydrophloroglucinol + H2O <=> 3-Hydroxy-5-oxohexanoate + H+  (cytosol)
   Genes: SEEE9845_RS44190

9. Mandelonitrile benzaldehyde-lyase
   Benzaldehyde cyanohydrin <=> Benzaldehyde + hydrogen cyanide  (cytosol)
   Genes: WP_001186140.1

Genes: SEEE9845_RS39090, WP_000985570.1, WP_000217902.1, SEEE9845_RS37420, SEEE9845_RS32670, SEEE9845_RS41190, WP_001675137.1, SEEE9845_RS26105, SEEE9845_RS41810, SEEE9845_RS44190, WP_001186140.1

Subsystem: Aminobenzoate degradation